One subsystem of Path2Models BMID000000142207, a genome-scale metabolic model of Anabaena sp. 90: 13 reactions and 11 genes.
The model assigns no subsystems; reactions are grouped by the KEGG pathway of their KEGG reaction, so a group may be only a fragment of its pathway. Arrows are two-way because the pipeline did not curate directions.

1. D-fructose-1,6-bisphosphate D-glyceraldehyde-3-phosphate-lyase (glycerone-phosphate-forming), EC 4.1.2.13
   D-fructofuranose 1,6-bisphosphate(4-) <=> D-glyceraldehyde 3-phosphate + glycerone phosphate  (intracellular)
   Genes: ANA_C12684

2. D-glyceraldehyde-3-phosphate aldose-ketose-isomerase, EC 5.3.1.1
   glycerone phosphate <=> D-glyceraldehyde 3-phosphate  (intracellular)
   Genes: ANA_C12166

3. D-Fructose 1-phosphate D-glyceraldehyde-3-phosphate-lyase, EC 4.1.2.13
   D-glyceraldehyde + glycerone phosphate <=> D-fructofuranose 1-phosphate(2-)  (intracellular)
   Genes: ANA_C12684

4. ATP:D-fructose-6-phosphate 1-phosphotransferase, EC 2.7.1.11
   H(+) + D-fructofuranose 1,6-bisphosphate(4-) + ADP <=> ATP + beta-D-fructofuranose 6-phosphate(2-)  (intracellular)
   Genes: ANA_C11951 or ANA_C12784 or ANA_C12974

5. D-Fructose-1,6-bisphosphate 1-phosphohydrolase, EC 3.1.3.11
   H2O + D-fructofuranose 1,6-bisphosphate(4-) <=> beta-D-fructofuranose 6-phosphate(2-) + phosphate  (intracellular)
   Genes: ANA_C12784 or ANA_C12974 or ANA_C11951

6. ATP:D-fructose 6-phosphotransferase, EC 2.7.1.1, 2.7.1.4
   H(+) + ADP + beta-D-fructofuranose 6-phosphate(2-) <=> beta-D-fructofuranose + ATP  (intracellular)
   Genes: ANA_C13096

7. D-mannose-6-phosphate aldose-ketose-isomerase, EC 5.3.1.8
   beta-D-fructofuranose 6-phosphate(2-) <=> D-mannopyranose 6-phosphate(2-)  (intracellular)
   Genes: ANA_C10132

8. D-mannose 6-phosphate 1,6-phosphomutase, EC 5.4.2.8
   alpha-D-mannose 1-phosphate(2-) <=> D-mannopyranose 6-phosphate(2-)  (intracellular)
   Genes: ANA_C12017

9. diphosphate:D-fructose-6-phosphate 1-phosphotransferase, EC 2.7.1.90
   H(+) + D-fructofuranose 1,6-bisphosphate(4-) + phosphate <=> diphosphate(3-) + beta-D-fructofuranose 6-phosphate(2-)  (intracellular)
   Genes: ANA_C11951 or ANA_C12784 or ANA_C12974

10. GTP:alpha-D-mannose-1-phosphate guanylyltransferase, EC 2.7.7.13
   H(+) + GTP + alpha-D-mannose 1-phosphate(2-) <=> diphosphate(3-) + GDP-alpha-D-mannose  (intracellular)
   Genes: ANA_C12017

11. GDP-mannose 4,6-hydro-lyase (GDP-4-dehydro-6-deoxy-D-mannose-forming), EC 4.2.1.47
   H2O + GDP-4-dehydro-6-deoxy-alpha-D-mannose(2-) <=> GDP-alpha-D-mannose  (intracellular)
   Genes: ANA_C10814 or ANA_C12615

12. GDP:D-mannose-1-phosphate guanylyltransferase, EC 2.7.7.22
   H(+) + GDP-alpha-D-mannose + phosphate <=> H(+) + GDP(2-) + alpha-D-mannose 1-phosphate(2-)  (intracellular)
   Genes: ANA_C12017

13. GDP-L-fucose:NADP+ 4-oxidoreductase (3,5-epimerizing), EC 1.1.1.271
   H(+) + GDP-4-dehydro-6-deoxy-alpha-D-mannose(2-) + NADPH <=> GDP-beta-L-fucose(2-) + NADP(+)  (intracellular)
   Genes: ANA_C10815

Genes: ANA_C12684, ANA_C12166, ANA_C11951, ANA_C12784, ANA_C12974, ANA_C13096, ANA_C10132, ANA_C12017, ANA_C10815, ANA_C10814, ANA_C12615

Subsystem: Fructose and mannose metabolism